AGORA2 Escherichia coli P0304816 2: Drug metabolism
Organism: Escherichia coli P0304816 2
185 reactions and 4 genes.

1. 1-hydroxy S-ibuprofen beta-glucuronidase
   1-hydroxy S-ibuprofen-glucuronide + H2O => 1-hydroxy S-ibuprofen + D-glucuronate + H+  (cytosol)
   Genes: 1116178.3.2094_56.peg

2. 1-OH-midazolam-glucuronide beta-glucuronidase
   1-OH-midazolam-glucuronide + H2O => 1-OH-midazolam + D-glucuronate  (cytosol)
   Genes: 1116178.3.2094_56.peg

3. 2-hydroxy-atorvastatin-acyl-glucuronide beta-glucuronidase
   2-hydroxy-atorvastatin-acyl-glucuronide + H2O => 2-hydroxy-atorvastatin-acid / ortho-hydroxy-atorvastatin acid + D-glucuronate + H+  (cytosol)
   Genes: 1116178.3.2094_56.peg

4. 2-hydroxy-atorvastatin-lactone-glucuronide beta-glucuronidase
   2-hydroxy-atorvastatin-lactone-glucuronide + H2O => 2-hydroxy-atorvastatin-lactone / ortho-hydroxy-atorvastatin lactone + D-glucuronate  (cytosol)
   Genes: 1116178.3.2094_56.peg

5. 2-hydroxy-S-ibuprofen beta-glucuronidase
   2-hydroxy S-ibuprofen-glucuronide + H2O => 2-hydroxy-S-ibuprofen + D-glucuronate + H+  (cytosol)
   Genes: 1116178.3.2094_56.peg

6. 2-Hydroxy Carbamazepine Glucuronide beta-glucuronidase
   2-Hydroxy Carbamazepine Glucuronide + H2O => 2-Hydroxycarbamazepine + D-glucuronate  (cytosol)
   Genes: 1116178.3.2094_56.peg

7. 2-Hydroxymetronidazole Glucuronide beta-glucuronidase
   2-Hydroxymetronidazole Glucuronide + H2O => 2-Hydroxymetronidazole + D-glucuronate  (cytosol)
   Genes: 1116178.3.2094_56.peg

8. 3-hydroxy S-ibuprofen beta-glucuronidase
   3-hydroxy S-ibuprofen-glucuronide + H2O => 3-hydroxy S-ibuprofen + D-glucuronate + H+  (cytosol)
   Genes: 1116178.3.2094_56.peg

9. 3-Hydroxy Carbamazepine Glucuronide beta-glucuronidase
   3-Hydroxy Carbamazepine Glucuronide + H2O => 3-Hydroxycarbamazepine + D-glucuronate  (cytosol)
   Genes: 1116178.3.2094_56.peg

10. 3-Hydroxydesloratadine Glucuronide beta-glucuronidase
   3-Hydroxydesloratadine Glucuronide + H2O => 3-Hydroxydesloratadine + D-glucuronate  (cytosol)
   Genes: 1116178.3.2094_56.peg

11. 3-Hydroxy N-Desethylamiodarone Glucuronide (3-Hydroxy_MDEA_Glc) (M15) beta-glucuronidase
   3-Hydroxy N-Desethylamiodarone Glucuronide (3-Hydroxy_MDEA_Glc) (M15) + H2O => 3-Hydroxy N-Desethylamiodarone (3-Hydroxy_MDEA) (M8) + D-glucuronate  (cytosol)
   Genes: 1116178.3.2094_56.peg

12. 3-Hydroxymorphinan O-Glucuronide beta-glucuronidase
   3-Hydroxymorphinan O-Glucuronide + H2O => 3-Hydroxymorphinan + D-glucuronate  (cytosol)
   Genes: 1116178.3.2094_56.peg

13. 4-Dehydroxytempol 1-O-Glucuronide beta-glucuronidase
   4-Dehydroxytempol 1-O-Glucuronide + H2O => 4-Dehydroxytempol + D-glucuronate + H+  (cytosol)
   Genes: 1116178.3.2094_56.peg

14. 4-OH-midazolam-glucuronide beta-glucuronidase
   4-OH-midazolam-glucuronide + H2O => 4-OH-midazolam + D-glucuronate  (cytosol)
   Genes: 1116178.3.2094_56.peg

15. 4-Hydroxydiclofenac Glucuronide beta-glucuronidase
   4-Hydroxydiclofenac Glucuronide + H2O => 4-Hydroxydiclofenac + D-glucuronate + H+  (cytosol)
   Genes: 1116178.3.2094_56.peg

16. 4-Hydroxybenzyl Ketoprofen Glucuronide beta-glucuronidase
   4-Hydroxybenzyl Ketoprofen Glucuronide + H2O => 4-Hydroxybenzyl Ketoprofen + D-glucuronate + H+  (cytosol)
   Genes: 1116178.3.2094_56.peg

17. 4-Hydroxy Levamisole Glucuronide beta-glucuronidase
   4-Hydroxy Levamisole Glucuronide + H2O => 4-Hydroxy Levamisole (M1) + D-glucuronate  (cytosol)
   Genes: 1116178.3.2094_56.peg

18. 4-Hydroxymethamphetamine Glucuronide beta-glucuronidase
   4-Hydroxymethamphetamine Glucuronide + H2O => 4-Hydroxymethamphetamine + D-glucuronate + H+  (cytosol)
   Genes: 1116178.3.2094_56.peg

19. 4-Hydroxypropranolol Glucuronide beta-glucuronidase
   4-Hydroxypropranolol Glucuronide + H2O => 4-Hydroxypropanolol + D-glucuronate  (cytosol)
   Genes: 1116178.3.2094_56.peg

20. 4-Hydroxy Triazolam Glucuronide beta-glucuronidase
   4-Hydroxy Triazolam Glucuronide + H2O => 4-Hydroxytriazolam + D-glucuronate  (cytosol)
   Genes: 1116178.3.2094_56.peg

21. 4-Hydroxyvoriconazole Glucuronide beta-glucuronidase
   4-Hydroxyvoriconazole Glucuronide + H2O => 4-Hydroxyvoriconazole + D-glucuronate + H+  (cytosol)
   Genes: 1116178.3.2094_56.peg

22. Dihydrouracil Dehydrogenase (NADP) (5,6-dihydro-fluorouracil)
   5,6-Dihydro-5-fluorouracil + NADP+ <=> 5-Fluorouracil + H+ + NADPH  (cytosol)
   Genes: 1116178.3.2686_36.peg

23. 5-hydroxy-fluvastatin-glucuronide beta-glucuronidase
   5-hydroxy-fluvastatin-glucuronide + H2O => 5-hydroxy-fluvastatin + D-glucuronate  (cytosol)
   Genes: 1116178.3.2094_56.peg

24. 5-Hydroxy-Sulfapyridine-O-Glucuronide beta-glucuronidase
   5-Hydroxy-Sulfapyridine-O-Glucuronide + H2O => 5-Hydroxy-Sulfapyridine + D-glucuronate + H+  (cytosol)
   Genes: 1116178.3.2094_56.peg

25. 6-beta-OH-gliclazide-glucuronide beta-glucuronidase
   6-beta-OH-gliclazide-glucuronide + H2O => 6-beta-OH-gliclazide + D-glucuronate  (cytosol)
   Genes: 1116178.3.2094_56.peg

26. 6-hydroxy-fluvastatin-glucuronide beta-glucuronidase
   6-hydroxy-fluvastatin-glucuronide + H2O => 6-hydroxy-fluvastatin + D-glucuronate  (cytosol)
   Genes: 1116178.3.2094_56.peg

27. 7-beta-OH-gliclazide beta-glucuronidase
   7-beta-OH-gliclazide-glucuronide + H2O => 7-beta-OH-gliclazide + D-glucuronate  (cytosol)
   Genes: 1116178.3.2094_56.peg

28. 7-hydroxy-Efavirenz Glucuronide beta-glucuronidase
   7-hydroxy-Efavirenz Glucuronide + H2O => 7-hydroxy-Efavirenz + D-glucuronate + H+  (cytosol)
   Genes: 1116178.3.2094_56.peg

29. 8 14-Dihydroxyefavirenz Glucuronide beta-glucuronidase
   8,14-Dihydroxyefavirenz Glucuronide + H2O => 8,14-Dihydroxyefavirenz + D-glucuronate + H+  (cytosol)
   Genes: 1116178.3.2094_56.peg

30. 8-hydroxy-Efavirenz Glucuronide beta-glucuronidase
   8-hydroxy-Efavirenz Glucuronide + H2O => 8-hydroxy-Efavirenz + D-glucuronate + H+  (cytosol)
   Genes: 1116178.3.2094_56.peg

31. 5-aminosalicylic acid acetylation
   5-Aminosalicylic Acid (Mesalamine) + Acetyl-CoA => N-Acetyl-5-Aminosalicylic Acid + CoA  (cytosol)
   Genes: 1116178.3.1944_48.peg

32. Acetaminophen glucuronide beta-glucuronidase
   Acetaminophen glucuronide + H2O => acetaminophen/ paracetamol + D-glucuronate  (cytosol)
   Genes: 1116178.3.2094_56.peg

33. Acetaminophen Glucuronide beta-glucuronidase
   Acetaminophen Glucuronide + H2O => acetaminophen/ paracetamol + D-glucuronate  (cytosol)
   Genes: 1116178.3.2094_56.peg

34. Acetyl 4-Aminobenzoylglycine Glucuronide beta-glucuronidase
   Acetyl 4-Aminobenzoylglycine Glucuronide + H2O => Acetyl 4-Aminobenzoylglycine + D-glucuronate  (cytosol)
   Genes: 1116178.3.2094_56.peg

35. Glycerone Phosphate Phosphohydrolase (Fostamatinib), periplasmatic
   O2 [periplasm] + R788 (Fostamatinib) [periplasm] => CO2 [periplasm] + H+ [cytosol] + phosphate [cytosol] + R406 [periplasm]

36. 4-Hydroxyalprazolam Glucuronide beta-glucuronidase
   4-Hydroxyalprazolam Glucuronide + H2O => 4-Hydroxyalprazolam + D-glucuronate  (cytosol)
   Genes: 1116178.3.2094_56.peg

37. Alpha-Hydroxyalprazolam Glucuronide beta-glucuronidase
   Alpha-Hydroxyalprazolam Glucuronide + H2O => Alpha-Hydroxyalprazolam + D-glucuronate  (cytosol)
   Genes: 1116178.3.2094_56.peg

38. Desmethylalfentanil Glucuronide (AM14 Glucuronide) beta-glucuronidase
   Desmethylalfentanil Glucuronide (AM14 Glucuronide) + H2O => Desmethylalfentanil (AM14) + D-glucuronate + H+  (cytosol)
   Genes: 1116178.3.2094_56.peg

39. AM1c-glucuronide (cyclosporine) beta-glucuronidase
   AM1c-glucuronide (cyclosporine) + H2O => AM1c (cyclosporine) + D-glucuronate  (cytosol)
   Genes: 1116178.3.2094_56.peg

40. N-(4-Hydroxyphenyl)Propanamide Glucuronide (AM5 Glucuronide) beta-glucuronidase
   N-(4-Hydroxyphenyl)Propanamide Glucuronide (AM5 Glucuronide) + H2O => N-(4-Hydroxyphenyl)Propanamide (AM5) + D-glucuronate + H+  (cytosol)
   Genes: 1116178.3.2094_56.peg

41. Desmethylnoralfentanil Glucuronide (AM6 Glucuronide) beta-glucuronidase
   Desmethylnoralfentanil Glucuronide (AM6 Glucuronide) + H2O => Desmethylnoralfentanil (AM6) + D-glucuronate + H+  (cytosol)
   Genes: 1116178.3.2094_56.peg

42. Carboxylamiodarone Glucuronide (M19) beta-glucuronidase
   Carboxylamiodarone Glucuronide (M19) + H2O => Carboxylamiodarone (M12) + D-glucuronate + H+  (cytosol)
   Genes: 1116178.3.2094_56.peg

43. Amiodarone Glucuronide (M16) beta-glucuronidase
   Amiodarone Glucuronide (M16) + H2O => Amiodarone + D-glucuronate + H+  (cytosol)
   Genes: 1116178.3.2094_56.peg

44. Amantadine M6 Glucuronide beta-glucuronidase
   Amantadine M6 Glucuronide + H2O => Oxidation Product Of M3 M6 + D-glucuronate  (cytosol)
   Genes: 1116178.3.2094_56.peg

45. 4-Aminobenzoylglycine Glucuronide beta-glucuronidase
   4-Aminobenzoylglycine Glucuronide + H2O => 4-Aminobenzoylglycine + D-glucuronate  (cytosol)
   Genes: 1116178.3.2094_56.peg

46. atorvastatin-acyl-glucuronide / G2 beta-glucuronidase
   atorvastatin-acyl-glucuronide / G2 => atorvastatin-lactone + D-glucuronate  (cytosol)
   Genes: 1116178.3.2094_56.peg

47. atorvastatin-ether-glucuronide -G1 beta-glucuronidase
   atorvastatin-ether-glucuronide -G1 + 2 H2O => atorvastatin-acid + 2 D-glucuronate  (cytosol)
   Genes: 1116178.3.2094_56.peg

48. atorvastatin-lactone-ether-glucuronide / G3 beta-glucuronidase
   atorvastatin-lactone-ether-glucuronide / G3 + H2O => atorvastatin-lactone + D-glucuronate  (cytosol)
   Genes: 1116178.3.2094_56.peg

49. Bis-(P-Hydroxy-Phenyl)-Pyridyl-2-Methane Glucuronide beta-glucuronidase
   Bis-(P-Hydroxy-Phenyl)-Pyridyl-2-Methane Glucuronide + H2O => (Bis-(P-Hydroxyphenyl)-Pyridyl-2-Methane + D-glucuronate + H+  (cytosol)
   Genes: 1116178.3.2094_56.peg

50. BILR M10 beta-glucuronidase
   BILR M10 + H2O => BILR 355 + D-glucuronate + H+  (cytosol)
   Genes: 1116178.3.2094_56.peg

51. BILR M12 beta-glucuronidase
   BILR M12 + H2O => BILR M7 + D-glucuronate + H+  (cytosol)
   Genes: 1116178.3.2094_56.peg

52. BILR M15 beta-glucuronidase
   BILR M15 + H2O => BILR M14 + D-glucuronate + H+  (cytosol)
   Genes: 1116178.3.2094_56.peg

53. BILR M16 beta-glucuronidase
   BILR M16 + H2O => BILR 355 + D-glucuronate + H+  (cytosol)
   Genes: 1116178.3.2094_56.peg

54. Bosentan Glucuronide beta-glucuronidase
   Bosentan Glucuronide + H2O => Bosentan + D-glucuronate + H+  (cytosol)
   Genes: 1116178.3.2094_56.peg

55. Benzoic Acid Glucuronide beta-glucuronidase
   Benzoic Acid Glucuronide + H2O => benzoate + D-glucuronate + H+  (cytosol)
   Genes: 1116178.3.2094_56.peg

56. Chloramphenicol Microbiota nitroreduction, periplasmatic
   Chloramphenicol [periplasm] + H+ [cytosol] + NADPH [cytosol] <=> H2O [cytosol] + NADP+ [cytosol] + Nitrosochloramphenicol [periplasm]

57. S-carboxy ibuprofen beta-glucuronidase
   S-carboxy ibuprofen glucuronide + H2O => S-carboxy ibuprofen + D-glucuronate + H+  (cytosol)
   Genes: 1116178.3.2094_56.peg

58. Carbamazepine Glucuronide beta-glucuronidase
   Carbamazepine Glucuronide + H2O => Carbamazepine + D-glucuronate  (cytosol)
   Genes: 1116178.3.2094_56.peg

59. Cytochrome Cbb3 oxidase (Ubiquinol), periplasmatic
   4 H+ [cytosol] + 0.5 O2 [cytosol] + Ubiquinol-8 [cytosol] => H2O [cytosol] + 4 H+ [periplasm] + Ubiquinone-8 [cytosol]

60. CD6168 Glucuronide beta-glucuronidase
   CD6168 Glucuronide + H2O => CD6168 + D-glucuronate + 2 H+  (cytosol)
   Genes: 1116178.3.2094_56.peg

61. Chloramphenicol 3-Glucuronide beta-glucuronidase
   Chloramphenicol 3-Glucuronide + H2O => Chloramphenicol + D-glucuronate  (cytosol)
   Genes: 1116178.3.2094_56.peg

62. Carboxycelecoxib Glucuronide beta-glucuronidase
   Carboxycelecoxib Glucuronide + H2O => Carboxycelecoxib + D-glucuronate + H+  (cytosol)
   Genes: 1116178.3.2094_56.peg

63. Celecoxib Glucuronide beta-glucuronidase
   Celecoxib Glucuronide + H2O => Celecoxib + D-glucuronate  (cytosol)
   Genes: 1116178.3.2094_56.peg

64. Clopidogrel Acyl-Beta-D-Glucuronide beta-glucuronidase
   Clopidogrel Acyl-Beta-D-Glucuronide + H2O => Clopidogrel Carboxylic Acid + D-glucuronate  (cytosol)
   Genes: 1116178.3.2094_56.peg

65. cerivastatin-M1-glucuronide beta-glucuronidase
   cerivastatin-M1-glucuronide + H2O => cerivastatin-M1 + D-glucuronate  (cytosol)
   Genes: 1116178.3.2094_56.peg

66. cerivastatin-M23-glucuronide beta-glucuronidase
   cerivastatin-M23-glucuronide + H2O => cerivastatin-M23 + D-glucuronate  (cytosol)
   Genes: 1116178.3.2094_56.peg

67. Clonazepam Microbiota nitroreduction, periplasmatic
   Clonazepam [periplasm] + 3 H+ [cytosol] + 3 NADPH [cytosol] <=> 7-Aminoclonazepam [periplasm] + 2 H2O [cytosol] + 3 NADP+ [cytosol]

68. Deaminated Amiodarone Glucuronide (M14) beta-glucuronidase
   Deaminated Amiodarone Glucuronide (M14) + H2O => Deaminated Amiodarone (M5) + D-glucuronate  (cytosol)
   Genes: 1116178.3.2094_56.peg

69. Diclofenac Acyl Glucuronide beta-glucuronidase
   Diclofenac Acyl Glucuronide + H2O => Diclofenac + D-glucuronate + H+  (cytosol)
   Genes: 1116178.3.2094_56.peg

70. Di-N-Desethylamiodarone Glucuronide Conjugate (DDEA_Glc) beta-glucuronidase
   Di-N-Desethylamiodarone Glucuronide Conjugate (DDEA_Glc) + H2O => Di-N-Desethylamiodarone (DDEA) + D-glucuronate  (cytosol)
   Genes: 1116178.3.2094_56.peg

71. Desmethylastemozole Glucuronide beta-glucuronidase
   Desmethylastemozole Glucuronide + H2O => Desmethylastemizole + D-glucuronate  (cytosol)
   Genes: 1116178.3.2094_56.peg

72. Digoxin 16-Glucuronide beta-glucuronidase
   Digoxin 16-Glucuronide + H2O => Digoxin + D-glucuronate + H+  (cytosol)
   Genes: 1116178.3.2094_56.peg

73. Deleobuvir Glucuronide beta-glucuronidase
   Deleobuvir Glucuronide + H2O => Deleobuvir + D-glucuronate + 2 H+  (cytosol)
   Genes: 1116178.3.2094_56.peg

74. Donepezil Metabolite M11 beta-glucuronidase
   Donepezil Metabolite M11 + H2O => 6-O-Desmethyldonepezil + D-glucuronate  (cytosol)
   Genes: 1116178.3.2094_56.peg

75. Donepezil Metabolite M12 beta-glucuronidase
   Donepezil Metabolite M12 + H2O => 5-O-Desmethyl Donepezil + D-glucuronate  (cytosol)
   Genes: 1116178.3.2094_56.peg

76. Donepezil Metabolite M13 beta-glucuronidase
   Donepezil Metabolite M13 + H2O => Donepezil Metabolite M9 + D-glucuronate  (cytosol)
   Genes: 1116178.3.2094_56.peg

77. Donepezil Metabolite M14 beta-glucuronidase
   Donepezil Metabolite M14 + H2O => Donepezil Metabolite M9 + D-glucuronate  (cytosol)
   Genes: 1116178.3.2094_56.peg

78. Etravarine Dihydroxylated Glucuronide beta-glucuronidase
   Etravarine Dihydroxylated Glucuronide + H2O => Etravarine Dihydroxylated (M4, M5, M6) + D-glucuronate + H+  (cytosol)
   Genes: 1116178.3.2094_56.peg

79. Dihydroxyvoriconazole Glucuronide beta-glucuronidase
   Dihydroxyvoriconazole Glucuronide + H2O => Dihydroxyvoriconazole + D-glucuronate + H+  (cytosol)
   Genes: 1116178.3.2094_56.peg

80. Dextrorphan O-Glucuronide beta-glucuronidase
   Dextrorphan O-Glucuronide + H2O => Dextrorphan + D-glucuronate + H+  (cytosol)
   Genes: 1116178.3.2094_56.peg

81. Efavirenz Glucuronide beta-glucuronidase
   Efavirenz Glucuronide + H2O => Efavirenz + D-glucuronate + H+  (cytosol)
   Genes: 1116178.3.2094_56.peg

82. Eltrombopag Glucuronide (M2) beta-glucuronidase
   Eltrombopag Glucuronide (M2) + H2O => Eltrombopag + D-glucuronate + H+  (cytosol)
   Genes: 1116178.3.2094_56.peg

83. Eltrombopag M4 (Glucuronide Conjugate) beta-glucuronidase
   Eltrombopag M4 (Glucuronide Conjugate) + H2O => D-glucuronate + H+ + Sb_Y (Intermediate Of M4)  (cytosol)
   Genes: 1116178.3.2094_56.peg

84. Estradiol-17-glucuronide beta-glucuronidase
   17beta-estradiol 3-glucosiduronic acid + H2O => Estradiol c + D-glucuronate + H+  (cytosol)
   Genes: 1116178.3.2094_56.peg

85. Estriol-16-glucuronide beta-glucuronidase
   16-Glucuronide-estriol + H2O => Estriol c + D-glucuronate + H+  (cytosol)
   Genes: 1116178.3.2094_56.peg

86. Estrone-3-glucuronide beta-glucuronidase
   estrone 3-glucosiduronic acid + H2O => Estrone cytosol + D-glucuronate + H+  (cytosol)
   Genes: 1116178.3.2094_56.peg

87. Ezetimibe Glucuronide beta-glucuronidase
   Ezetimibe Glucuronide + H2O => Ezetimibe + D-glucuronate  (cytosol)
   Genes: 1116178.3.2094_56.peg

88. Cytosine Deaminase (5-Fluorocytosine)
   5-Fluorocytosine + H2O + H+ => 5-Fluorouracil + Ammonium  (cytosol)
   Genes: 1116178.3.805.peg

89. Cytosine Deaminase (5-Fluorocytosine), periplasmatic
   5-Fluorocytosine + H2O + H+ => 5-Fluorouracil + Ammonium  (periplasm)

90. fluvstatin-glucuronide beta-glucuronidase
   fluvstatin-glucuronide + H2O => fluvastatin + D-glucuronate  (cytosol)
   Genes: 1116178.3.2094_56.peg

91. des-isopropyl-dihydro-fluvastatin-tetranor-glucuronide beta-glucuronidase
   des-isopropyl-dihydro-fluvastatin-tetranor-glucuronide + H2O => des-isopropyl-dihydro-fluvastatin-tetranor + D-glucuronate  (cytosol)
   Genes: 1116178.3.2094_56.peg

92. Galantamine Glucuronide beta-glucuronidase
   Galantamine Glucuronide + H2O => D-glucuronate + Galantamine  (cytosol)
   Genes: 1116178.3.2094_56.peg

93. Gemfibrozil 1-O-Beta-Glucuronide beta-glucuronidase
   Gemfibrozil 1-O-Beta-Glucuronide + H2O => D-glucuronate + Gemfibrozil + H+  (cytosol)
   Genes: 1116178.3.2094_56.peg

94. M3 Glucuronide beta-glucuronidase
   M3 Glucuronide + H2O => D-glucuronate + Gemfibrozil M3 (Benzoic Acid Metabolite) + H+  (cytosol)
   Genes: 1116178.3.2094_56.peg

95. M2 Glucuronide beta-glucuronidase
   M2 Glucuronide + H2O => D-glucuronate + Gemfibrozil M2 (Benzyl Alcohol Metabolite) + H+  (cytosol)
   Genes: 1116178.3.2094_56.peg

96. M1 Glucuronide beta-glucuronidase
   M1 Glucuronide + H2O => D-glucuronate + Gemfibrozil M1 (4-Ring Hydroxylated Metabolite) + H+  (cytosol)
   Genes: 1116178.3.2094_56.peg

97. glucuronide-thiomethyl-acetaminophen conjugate beta-glucuronidase
   glucuronide-thiomethyl-acetaminophen conjugate + H2O => D-glucuronate + thiomethyl-conjugate-acetaminophen  (cytosol)
   Genes: 1116178.3.2094_56.peg

98. H+/K+ Gastric/Non-Gastric P-ATPase And ABC ATPase, periplasmatic, EC 3.6.3.10, 3.6.3.12
   ATP [cytosol] + H2O [cytosol] + potassium [periplasm] => ADP [cytosol] + H+ [periplasm] + potassium [cytosol] + phosphate [cytosol]

99. Hesperetin 3 7-Diglucuronide beta-glucuronidase
   H2O + Hesperetin 3,7-Diglucuronide => D-glucuronate + Hesperetin 7-O-Glucuronide (Aglycone Of Hesperidin)  (cytosol)
   Genes: 1116178.3.2094_56.peg

100. Hesperetin 7-O-Glucuronide (Aglycone Of Hesperidin) beta-glucuronidase
   H2O + Hesperetin 7-O-Glucuronide (Aglycone Of Hesperidin) => D-glucuronate + Hesperetin  (cytosol)
   Genes: 1116178.3.2094_56.peg

101. Hesperetin 3 7-Diglucuronide beta-glucuronidase
   H2O + Hesperetin 3,7-Diglucuronide => D-glucuronate + Hesperetin 3-O-Glucuronide (Aglycone Of Hesperidin)  (cytosol)
   Genes: 1116178.3.2094_56.peg

102. Hesperetin 3-O-Glucuronide (Aglycone Of Hesperidin) beta-glucuronidase
   H2O + Hesperetin 3-O-Glucuronide (Aglycone Of Hesperidin) => D-glucuronate + Hesperetin  (cytosol)
   Genes: 1116178.3.2094_56.peg

103. Hesperetin 3-O-Glucuronide 7-Sulfate beta-glucuronidase
   H2O + Hesperetin 3-O-Glucuronide 7-Sulfate => D-glucuronate + H+ + Hesperetin 7-O-Sulfate  (cytosol)
   Genes: 1116178.3.2094_56.peg

104. Hesperetin 7-O-Glucuronide 3-Sulfate beta-glucuronidase
   H2O + Hesperetin 7-O-Glucuronide 3-Sulfate => D-glucuronate + H+ + Hesperetin 3-O-Sulfate  (cytosol)
   Genes: 1116178.3.2094_56.peg

105. ibuprofen acyl glucuronide beta-glucuronidase
   H2O + ibuprofen acyl glucuronide => D-glucuronate + H+ + ibuprofen-S  (cytosol)
   Genes: 1116178.3.2094_56.peg

106. Indomethacin Glucuronide beta-glucuronidase
   H2O + Indomethacin Glucuronide => D-glucuronate + H+ + Indomethacin  (cytosol)
   Genes: 1116178.3.2094_56.peg

107. Indanyl Glucuronide M1 beta-glucuronidase
   H2O + Indanyl Glucuronide M1 => D-glucuronate + H+ + Indinavir  (cytosol)
   Genes: 1116178.3.2094_56.peg

108. 5-aminosalicylic acid acetylation
   Acetyl-CoA + Isoniazid <=> N-Acetylisoniazid + CoA  (cytosol)
   Genes: 1116178.3.1944_48.peg

109. Isosorbide 5-Mononitrate 2-Beta-D-Glucuronide beta-glucuronidase
   H2O + Isosorbide 5-Mononitrate 2-Beta-D-Glucuronide => D-glucuronate + Isosorbide 5-Mononitrate  (cytosol)
   Genes: 1116178.3.2094_56.peg

110. Ketoprofen Glucuronide beta-glucuronidase
   H2O + Ketoprofen Glucuronide => D-glucuronate + H+ + Ketoprofen (2-(3-Benzoylphenyl)Propionic Acid)  (cytosol)
   Genes: 1116178.3.2094_56.peg

111. Losartan-N1-glucuronide beta-glucuronidase
   H2O + Losartan-N1-glucuronide => D-glucuronate + H+ + Losartan  (cytosol)
   Genes: 1116178.3.2094_56.peg

112. Losartan-M4 (glucuronide derivative) beta-glucuronidase
   H2O + Losartan-M4 (glucuronide derivative) => D-glucuronate + H+ + Losartan-E3174/ losartan-M6  (cytosol)
   Genes: 1116178.3.2094_56.peg

113. Losartan-N2-glucuronide / Losartan-M7 beta-glucuronidase
   H2O + Losartan-N2-glucuronide / Losartan-M7 => D-glucuronate + H+ + Losartan  (cytosol)
   Genes: 1116178.3.2094_56.peg

114. Midazolam-glucuronide beta-glucuronidase
   H2O + Midazolam-Glucuronide => D-glucuronate + H+ + Midazolam  (cytosol)
   Genes: 1116178.3.2094_56.peg

115. Midazolam Glucuronide beta-glucuronidase
   H2O + Midazolam Glucuronide => D-glucuronate + Midazolam  (cytosol)
   Genes: 1116178.3.2094_56.peg

116. Misonidazole Glucuronide beta-glucuronidase
   H2O + Misonidazole Glucuronide => D-glucuronate + Misonidazole  (cytosol)
   Genes: 1116178.3.2094_56.peg

117. Morphine 3-Glucuronide beta-glucuronidase
   H2O + Morphine 3-Glucuronide => D-glucuronate + H+ + Morphine  (cytosol)
   Genes: 1116178.3.2094_56.peg

118. Morphine 6-Glucuronide beta-glucuronidase
   H2O + Morphine 6-Glucuronide => D-glucuronate + H+ + Morphine  (cytosol)
   Genes: 1116178.3.2094_56.peg

119. Metronidazole Beta-D-Glucuronide beta-glucuronidase
   H2O + Metronidazole Beta-D-Glucuronide => D-glucuronate + Metronidazole  (cytosol)
   Genes: 1116178.3.2094_56.peg

120. Nisoldipine (M5) Glucuronide beta-glucuronidase
   H2O + Nisoldipine (M5) Glucuronide => D-glucuronate + H+ + Nisoldipine (M5)  (cytosol)
   Genes: 1116178.3.2094_56.peg

121. Norverapamil Glucuronide beta-glucuronidase
   H2O + H+ + Norverapamil Glucuronide => D-glucuronate + Norverapamil  (cytosol)
   Genes: 1116178.3.2094_56.peg

122. beta-glucuronidase reaction product export Norverapamil, periplasmatic
   Norverapamil [cytosol] => Norverapamil [periplasm]

123. Nitrazepam Microbiota nitroreduction, periplasmatic
   3 H+ [periplasm] + 3 NADPH [cytosol] + Nitrazepam, Benzalin, Neozepam [periplasm] <=> 7-Amino Nitrozepam [periplasm] + 2 H2O [periplasm] + 3 NADP+ [cytosol]

124. N-Hydroxylated Phenacetin Glucuronide beta-glucuronidase
   N-Hydroxylated Phenacetin Glucuronide + H2O => N-Hydroxylated Phenacetin + D-glucuronate  (cytosol)
   Genes: 1116178.3.2094_56.peg

125. O-Desmethylepigalantamine Glucuronide beta-glucuronidase
   H2O + O-Desmethylepigalantamine Glucuronide => D-glucuronate + O-Desmethylepigalantamine  (cytosol)
   Genes: 1116178.3.2094_56.peg

126. O-Desmethylgalantamine Glucuronide beta-glucuronidase
   H2O + O-Desmethylgalantamine Glucuronide => D-glucuronate + O-Desmethylgalantamine  (cytosol)
   Genes: 1116178.3.2094_56.peg

127. Etravarine Monohydroxylated Glucuronide (M7) beta-glucuronidase
   H2O + Etravarine Monohydroxylated Glucuronide (M7) => D-glucuronate + H+ + Etravarine Monohydroxylated (M1, M2, M3)  (cytosol)
   Genes: 1116178.3.2094_56.peg

128. Phenobarbital O-Glucuronide beta-glucuronidase
   H2O + Phenobarbital O-Glucuronide => D-glucuronate + P-Hydroxyphenobarbital  (cytosol)
   Genes: 1116178.3.2094_56.peg

129. 3-(3-Hydroxyphenyl)Propionate Glucuronide beta-glucuronidase
   H2O + 3-(3-Hydroxyphenyl)Propionate Glucuronide => D-glucuronate + p-hydroxyphenylpropionic acid  (cytosol)
   Genes: 1116178.3.2094_56.peg

130. Phenacetin Glucuronide beta-glucuronidase
   H2O + Phenacetin Glucuronide => N-Hydroxylated Phenacetin + D-glucuronate  (cytosol)
   Genes: 1116178.3.2094_56.peg

131. Probenecid Acyl Beta-D-Glucuronide beta-glucuronidase
   H2O + Probenecid Acyl Beta-D-Glucuronide => D-glucuronate + H+ + Probenecid  (cytosol)
   Genes: 1116178.3.2094_56.peg

132. Prontosil Glucuronide beta-glucuronidase
   H2O + Prontosil Glucuronide => D-glucuronate + Prontosil  (cytosol)
   Genes: 1116178.3.2094_56.peg

133. Propranolol Glucuronide beta-glucuronidase
   H2O + Propranolol Glucuronide => D-glucuronate + Propranolol  (cytosol)
   Genes: 1116178.3.2094_56.peg

134. Paroxetine Mii Glucuronide beta-glucuronidase
   H2O + Paroxetine Mii Glucuronide => D-glucuronate + H+ + Paroxetine Mii  (cytosol)
   Genes: 1116178.3.2094_56.peg

135. Paroxetine Mi Glucuronide beta-glucuronidase
   H2O + Paroxetine Mi Glucuronide => D-glucuronate + H+ + Paroxetine Mi  (cytosol)
   Genes: 1116178.3.2094_56.peg

136. pitavastatin-glucuronide beta-glucuronidase
   2 H2O + pitavastatin-glucuronide => 2 D-glucuronate + 2 H+ + pitavastatin  (cytosol)
   Genes: 1116178.3.2094_56.peg

137. pravastatin glucuronide beta-glucuronidase
   H2O + pravastatin glucuronide => D-glucuronate + pravastatin  (cytosol)
   Genes: 1116178.3.2094_56.peg

138. Lactam N-Glucuronide Of R406 beta-glucuronidase
   H2O + Lactam N-Glucuronide Of R406 => D-glucuronate + H+ + R406  (cytosol)
   Genes: 1116178.3.2094_56.peg

139. Glucuronide R529 beta-glucuronidase
   H2O + Glucuronide R529 => D-glucuronate + H+ + R529  (cytosol)
   Genes: 1116178.3.2094_56.peg

140. Regorafenib-glucuronide beta-glucuronidase
   H2O + regorafenib-N-ß-glucuronide => D-glucuronate + H+ + Regorafenib  (cytosol)
   Genes: 1116178.3.2094_56.peg

141. Repaglinide Acyl-Beta-D-Glucuronide beta-glucuronidase
   H2O + Repaglinide Acyl-Beta-D-Glucuronide => D-glucuronate + H+ + Repaglinide  (cytosol)
   Genes: 1116178.3.2094_56.peg

142. SKF 104557 Carbamyl Glucuronide beta-glucuronidase
   H2O + SKF 104557 Carbamyl Glucuronide => CO2 + D-glucuronate + H+ + SKF 104557 (N-Despropyl Ropinirole)  (cytosol)
   Genes: 1116178.3.2094_56.peg

143. SKF 96990 Glucuronide beta-glucuronidase
   H2O + SKF 96990 Glucuronide => D-glucuronate + SKF 96990  (cytosol)
   Genes: 1116178.3.2094_56.peg

144. SKF 89124 Glucuronide beta-glucuronidase
   H2O + SKF 89124 Glucuronide => D-glucuronate + Hydroxy Ropinirole  (cytosol)
   Genes: 1116178.3.2094_56.peg

145. rosuvastatin-glucuronide beta-glucuronidase
   2 H2O + rosuvastatin-glucuronide => 2 D-glucuronate + 2 H+ + rosuvastatin  (cytosol)
   Genes: 1116178.3.2094_56.peg

146. R-6-Hydroxywarfarin Glucuronate beta-glucuronidase
   R-6-Hydroxywarfarin Glucuronate + H2O => R-6-Hydroxywarfarin + D-glucuronate + 2 H+  (cytosol)
   Genes: 1116178.3.2094_56.peg

147. R-7-Hydroxy Warfarin Glucuronate beta-glucuronidase
   R-7-Hydroxy Warfarin Glucuronate + H2O => R-7-Hydroxywarfarin + D-glucuronate + 2 H+  (cytosol)
   Genes: 1116178.3.2094_56.peg

148. R-8-Hydroxywarfarin Glucuronate beta-glucuronidase
   R-8-Hydroxywarfarin Glucuronate + H2O => R-8-Hydroxywarfarin + D-glucuronate + 2 H+  (cytosol)
   Genes: 1116178.3.2094_56.peg

149. SCH 488128 beta-glucuronidase
   H2O + SCH 488128 => Ezetimibe + D-glucuronate  (cytosol)
   Genes: 1116178.3.2094_56.peg

150. SCH 57871 Glucuronide beta-glucuronidase
   H2O + SCH 57871 Glucuronide => D-glucuronate + SCH 57871  (cytosol)
   Genes: 1116178.3.2094_56.peg

151. Selenate reductase (2-demethylmenaquinone), periplasmatic
   2-Demethylmenaquinol 8 [cytosol] + selenate [periplasm] => 2-Demethylmenaquinone 8 [cytosol] + H2O [periplasm] + selenite [periplasm]

152. Selenate reductase (Menaquinol), periplasmatic
   Menaquinol 8 [cytosol] + selenate [periplasm] => H2O [periplasm] + Menaquinone 8 [cytosol] + selenite [periplasm]

153. Nw 1689 Acyl Glucuronide beta-glucuronidase
   H2O + Nw 1689 Acyl Glucuronide => D-glucuronate + H+ + Nw 1689 (N-Dealkylated Safinamide)  (cytosol)
   Genes: 1116178.3.2094_56.peg

154. Sulfathiazole Glucuronide beta-glucuronidase
   H2O + Sulfathiazole Glucuronide => D-glucuronate + Sulfathiazole  (cytosol)
   Genes: 1116178.3.2094_56.peg

155. simvastatin-acyl-glucuronide beta-glucuronidase
   H2O + simvastatin-acyl-glucuronide => D-glucuronate + H+ + simvastatin dihydroxy acid form  (cytosol)
   Genes: 1116178.3.2094_56.peg

156. 2-Sulfamoylacetylphenol Glucuronide beta-glucuronidase
   H2O + 2-Sulfamoylacetylphenol Glucuronide => D-glucuronate + H+ + 2-Sulfamoylacetylphenol  (cytosol)
   Genes: 1116178.3.2094_56.peg

157. SN38 glucuronide beta-glucuronidase
   H2O + SN38 glucuronide => D-glucuronate + H+ + SN-38  (cytosol)
   Genes: 1116178.3.2094_56.peg

158. Sulfinpyrazone Glucuronide beta-glucuronidase
   H2O + Sulfinpyrazone Glucuronide => D-glucuronate + Sulfinpyrazone  (cytosol)
   Genes: 1116178.3.2094_56.peg

159. Sulfinpyrazone Sulfone Glucuronide beta-glucuronidase
   H2O + Sulfinpyrazone Sulfone Glucuronide => D-glucuronate + Sulfinpyrazone Sulfone  (cytosol)
   Genes: 1116178.3.2094_56.peg

160. Sitagliptin M3 (Ether Glucuronide Conjugate Of A Hydroxylated Derivative) beta-glucuronidase
   H2O + Sitagliptin M3 (Ether Glucuronide Conjugate Of A Hydroxylated Derivative) => D-glucuronate + Sitagliptin  (cytosol)
   Genes: 1116178.3.2094_56.peg

161. Sitagliptin M4 (N-Carbomyl Glucuronide Conjugate) beta-glucuronidase
   H2O + H+ + Sitagliptin M4 (N-Carbomyl Glucuronide Conjugate) => CO2 + D-glucuronate + Sitagliptin  (cytosol)
   Genes: 1116178.3.2094_56.peg

162. S-4-Hydroxywarfarin Glucuronate beta-glucuronidase
   S-4-Hydroxywarfarin Glucuronate + H2O => S-4-Hydroxywarfarin + D-glucuronate + 2 H+  (cytosol)
   Genes: 1116178.3.2094_56.peg

163. S-6-Hydroxywarfarin Glucuronate beta-glucuronidase
   S-6-Hydroxywarfarin Glucuronate + H2O => S-6-Hydroxywarfarin + D-glucuronate + 2 H+  (cytosol)
   Genes: 1116178.3.2094_56.peg

164. N-(2-Methyl-3-Chlorophenyl)-Anthranilic Acid beta-glucuronidase
   H2O + N-(2-Methyl-3-Chlorophenyl)-Anthranilic Acid => D-glucuronate + H+ + Tolfenamic Acid  (cytosol)
   Genes: 1116178.3.2094_56.peg

165. Troglitazone Glucuronide beta-glucuronidase
   H2O + Troglitazone Glucuronide => D-glucuronate + Troglitazone  (cytosol)
   Genes: 1116178.3.2094_56.peg

166. NAD(P) transhydrogenase, periplasmatic, EC 1.6.1.1
   2 H+ [periplasm] + NADH [cytosol] + NADP+ [cytosol] => 2 H+ [cytosol] + NAD+ [cytosol] + NADPH [cytosol]

167. N-(2-Hydroxymethyl-3-Chlorophenyl)-Anthranilic Acid beta-glucuronidase
   H2O + N-(2-Hydroxymethyl-3-Chlorophenyl)-Anthranilic Acid => D-glucuronate + H+ + Tolfenamic Acid 2  (cytosol)
   Genes: 1116178.3.2094_56.peg

168. N-(2-Hydroxymethyl-3-Chloro-4-Hydroxyphenyl)-Anthranilic Acid beta-glucuronidase
   H2O + N-(2-Hydroxymethyl-3-Chloro-4-Hydroxyphenyl)-Anthranilic Acid => D-glucuronate + H+ + Tolfenamic Acid 2A  (cytosol)
   Genes: 1116178.3.2094_56.peg

169. N-(2-Formyl-3-Chlorophenyl) Anthranilic Acid beta-glucuronidase
   H2O + N-(2-Formyl-3-Chlorophenyl) Anthranilic Acid => D-glucuronate + H+ + Tolfenamic Acid 3  (cytosol)
   Genes: 1116178.3.2094_56.peg

170. Tolfenamic Acid M4A beta-glucuronidase
   H2O + Tolfenamic Acid M4A => D-glucuronate + H+ + Tolfenamic Acid 1A  (cytosol)
   Genes: 1116178.3.2094_56.peg

171. N-(2-Methyl-3- Chloro-4-Hydroxyphenyl)-Anthranilic Acid beta-glucuronidase
   H2O + N-(2-Methyl-3- Chloro-4-Hydroxyphenyl)-Anthranilic Acid => D-glucuronate + H+ + Tolfenamic Acid 1A  (cytosol)
   Genes: 1116178.3.2094_56.peg

172. Tolfenamic Acid M5A beta-glucuronidase
   H2O + Tolfenamic Acid M5A => D-glucuronate + Tolfenamic Acid 1B  (cytosol)
   Genes: 1116178.3.2094_56.peg

173. Tolfenamic Acid M5B beta-glucuronidase
   H2O + Tolfenamic Acid M5B => D-glucuronate + N-(2-Methyl-3-Chloro-5-Hydroxyphenyl)-Anthranilic Acid  (cytosol)
   Genes: 1116178.3.2094_56.peg

174. N-(2-Methyl-3-Chloro-5-Hydroxyphenyl)-Anthranilic Acid beta-glucuronidase
   H2O + N-(2-Methyl-3-Chloro-5-Hydroxyphenyl)-Anthranilic Acid => D-glucuronate + H+ + Tolfenamic Acid 1B  (cytosol)
   Genes: 1116178.3.2094_56.peg

175. N-(2-Carboxy-3-Chlorophenyl)-Anthranilic Acid beta-glucuronidase
   H2O + N-(2-Carboxy-3-Chlorophenyl)-Anthranilic Acid => D-glucuronate + H+ + Tolfenamic Acid 4  (cytosol)
   Genes: 1116178.3.2094_56.peg

176. N-(2-Methyl-3-Chloro-4-Metoxyphenyl)-Anthranilic Acid beta-glucuronidase
   H2O + N-(2-Methyl-3-Chloro-4-Metoxyphenyl)-Anthranilic Acid => D-glucuronate + H+ + Tolfenamic Acid 1X  (cytosol)
   Genes: 1116178.3.2094_56.peg

177. Telmisartan Glucuronide beta-glucuronidase
   H2O + Telmisartan Glucuronide => D-glucuronate + H+ + Telmisartan  (cytosol)
   Genes: 1116178.3.2094_56.peg

178. Tolcapone N-Acetyl Amino Glucuronide beta-glucuronidase
   H2O + Tolcapone N-Acetyl Amino Glucuronide => D-glucuronate + Tolcapone N-Acetyl Amino Metabolite  (cytosol)
   Genes: 1116178.3.2094_56.peg

179. Tolcapone Amine Glucuronide beta-glucuronidase
   H2O + Tolcapone Amine Glucuronide => D-glucuronate + Tolcapone Amine Derivative  (cytosol)
   Genes: 1116178.3.2094_56.peg

180. Tolcapone 3-Beta-D-Glucuronide beta-glucuronidase
   H2O + Tolcapone 3-Beta-D-Glucuronide => D-glucuronate + Tolcapone  (cytosol)
   Genes: 1116178.3.2094_56.peg

181. Tempol 1-O-Glucuronide And 4-O-Glucoside beta-glucuronidase
   H2O + Tempol 1-O-Glucuronide And 4-O-Glucoside => D-glucuronate + H+ + Tempol 4-O-Glucoside  (cytosol)
   Genes: 1116178.3.2094_56.peg

182. Tempol 4-O-Glucuronide beta-glucuronidase
   H2O + Tempol 4-O-Glucuronide => D-glucuronate + H+ + Tempol Hydroxylamine  (cytosol)
   Genes: 1116178.3.2094_56.peg

183. thiomethyl-sulphoxide-acetaminophen-glucuronide beta-glucuronidase
   H2O + thiomethyl-sulphoxide-acetaminophen-glucuronide => D-glucuronate + thiomethyl-sulphoxide-conjugate-acetaminophen  (cytosol)
   Genes: 1116178.3.2094_56.peg

184. Eltrombopag M3 (Glucuronide Conjugate) beta-glucuronidase
   2 S-Adenosyl-L-homocysteine + Eltrombopag M3 (Glucuronide Conjugate) + 4 H+ + 2 NADH => 2 S-Adenosyl-L-methionine + D-glucuronate + 2 NAD+ + Sb-611855 (Intermediate Of M3)  (cytosol)
   Genes: 1116178.3.2094_56.peg

185. glucuronide-conjugate of 3-methoxy-acetaminophen beta-glucuronidase
   S-Adenosyl-L-methionine + glucuronide-conjugate of 3-methoxy-acetaminophen + H2O => 3-methoxy-acetaminophen + S-Adenosyl-L-homocysteine + D-glucuronate + H+  (cytosol)
   Genes: 1116178.3.2094_56.peg

Genes: 1116178.3.2094_56.peg, 1116178.3.2686_36.peg, 1116178.3.1944_48.peg, 1116178.3.805.peg